Glycerolipid metabolism in an organism or community that the file does not name
Subsystem of VcorneaeATCC50505 (maureencarey/paradigm), a genome-scale metabolic model of an organism or community that the file does not name. It holds 9 reactions and 3 genes.
The model file names no subsystems; reactions are grouped by the subsystem or pathway that their identifiers have in BiGG, VMH, KEGG or MetaCyc, so a group may be only a fragment of its pathway.

- D-Glyceraldehyde + H+ + Nicotinamide adenine dinucleotide phosphate - reduced → Glycerol + Nicotinamide adenine dinucleotide phosphate in the cytoplasm. Alcohol dehydrogenase  glycerol  NADP (EC 1.1.1.2, 1.1.1.372, 1.1.1.72, 1.1.1.21), encoded by VICG_00571-t26_1-p1. Rhea 23593, 23592; KEGG R01041; MetaNetX MNXR95711.
- Glycerol + Nicotinamide adenine dinucleotide phosphate → Dihydroxyacetone + H+ + Nicotinamide adenine dinucleotide phosphate - reduced in the cytoplasm. Glycerol dehydrogenase  NADP dependent (EC 1.1.1.156), encoded by VICG_00571-t26_1-p1. Rhea 12754, 12753; KEGG R01039; MetaNetX MNXR100327.
- ATP + Coenzyme A + Octadecenoate (n-C18:1) → AMP + (11Z)-octadecenoyl-coa + Diphosphate in the cytoplasm. Long-chain acyl-CoA synthetase (18:1(11Z)), encoded by VICG_00055-t26_1-p1. MetaNetX MNXR99169.
- Glycerol 3-phosphate + (11Z)-octadecenoyl-coa → 1-octadec-11-enoyl-sn-glycerol 3-phosphate + Coenzyme A in the cytoplasm. Glycerol-3-phosphate: acyl-coa acyltransferase (18:1(11Z)), encoded by VICG_01554-t26_1-p1. MetaNetX MNXR99865.
- Glycerol 3-phosphate + Palmitoyl-CoA (n-C16:0CoA) → 1-hexadecanoyl-sn-glycerol 3-phosphate + Coenzyme A in the cytoplasm. Glycerol-3-phosphate: acyl-coa acyltransferase (16:0) (EC 2.3.1.15), encoded by VICG_01554-t26_1-p1. MetaNetX MNXR99858.
- ATP + Coenzyme A + Octadecenoate (18:1(9Z)) → AMP + (9Z)-octadecenoyl-coa + Diphosphate in the cytoplasm. Long-chain acyl-CoA synthetase (18:1(9Z)), encoded by VICG_00055-t26_1-p1. MetaNetX MNXR99172.
- Glycerol 3-phosphate + (9Z)-octadecenoyl-coa → 1-octadec-9-enoyl-sn-glycerol 3-phosphate + Coenzyme A in the cytoplasm. Glycerol-3-phosphate: acyl-coa acyltransferase (18:1(9Z)), encoded by VICG_01554-t26_1-p1. MetaNetX MNXR99863.
- ATP + Coenzyme A + Octadecanoate (n-C18:0) → AMP + Octadecanoyl-coa + Diphosphate in the cytoplasm. Long-chain acyl-CoA synthetase (18:0), encoded by VICG_00055-t26_1-p1. MetaNetX MNXR99165.
- Glycerol 3-phosphate + Octadecanoyl-coa → 1-octadecanoyl-sn-glycerol 3-phosphate + Coenzyme A in the cytoplasm. Glycerol-3-phosphate: acyl-coa acyltransferase (18:0), encoded by VICG_01554-t26_1-p1. MetaNetX MNXR99861.